One subsystem of AGORA2 Salmonella enterica subsp enterica serovar Enteritidis str CVM 56 3991, a genome-scale metabolic model of Salmonella enterica subsp enterica serovar Enteritidis str CVM 56 3991, version 2.01: 14 reactions and 17 genes.

1. 3-Hydroxyphenylacetate,NADH:oxygen oxidoreductase (3-hydroxylating), EC 1.14.13.3
   3-Hydroxyphenylacetate + proton + Nicotinamide adenine dinucleotide - reduced + O2 → (3,4-dihydroxyphenyl)acetate + Water + Nicotinamide adenine dinucleotide  (cytosol)
   Genes: SEEE3991_RS35610

2. 3,4-dihydroxyphenylacetate 2,3-dioxygenase, EC 1.13.11.15
   (3,4-dihydroxyphenyl)acetate + O2 → 5-Carboxymethyl-2-hydroxymuconate semialdehyde + proton  (cytosol)
   Genes: SEEE3991_RS35590

3. 4 carboxy 2 hydroxymuconate 6 semialdehyde dehydrogenase, EC 1.1.1.312
   5-Carboxymethyl-2-hydroxymuconate semialdehyde + Water + Nicotinamide adenine dinucleotide → 5-Carboxymethyl-2-hydroxymuconate + 2 proton + Nicotinamide adenine dinucleotide - reduced  (cytosol)
   Genes: SEEE3991_RS35595

4. 5 carboxymethyl 2 hydroxymuconate delta isomerase, EC 5.3.3.10
   5-Carboxymethyl-2-hydroxymuconate ⇌ 5-Carboxy-2-oxohept-3-enedioate  (cytosol)
   Genes: SEEE3991_RS35585

5. 5 carboxy 2 oxohept 3 enedioate decarboxylation, EC 4.1.1.68
   5-Carboxy-2-oxohept-3-enedioate + proton → 2-Hydroxyhepta-2-4-dienedioate + Carbon dioxide  (cytosol)
   Genes: SEEE3991_RS35600

6. 2-hydroxyhepta-2,4-diene-1,7-dioate isomerase, EC 4.1.1.68
   2-Hydroxyhepta-2-4-dienedioate ⇌ 2-Oxohept-3-ene-1,7-dioate  (cytosol)
   Genes: SEEE3991_RS35600

7. 2-oxo-hept-3-ene-1,7-dioate hydratase, EC 4.2.1.-
   2-Oxohept-3-ene-1,7-dioate + Water → 2,4-Dihydroxyhept-2-enedioate  (cytosol)
   Genes: SEEE3991_RS35580

8. 2,4-dihydroxyhept-2-ene-1,7-dioic acid aldolase, EC 4.1.2.52
   2,4-Dihydroxyhept-2-enedioate → Pyruvate + Succinic semialdehyde  (cytosol)
   Genes: SEEE3991_RS35575

9. 4-hydroxyphenylacetate,nadh[c]:oxygen oxidoreductase (3-hydroxylating), EC 1.14.13.3
   4-hydroxyphenylacetate + proton + Nicotinamide adenine dinucleotide - reduced + O2 → (3,4-dihydroxyphenyl)acetate + Water + Nicotinamide adenine dinucleotide  (cytosol)
   Genes: SEEE3991_RS35610

10. Arogenate dehydrogenase (NAD+), EC 1.3.1.43
   L-Arogenate + Nicotinamide adenine dinucleotide ⇌ Carbon dioxide + Nicotinamide adenine dinucleotide - reduced + L-tyrosine  (cytosol)
   Genes: 925128.3.4040_10_23.peg

11. 2-iminoacetate synthase
   S-Adenosyl-L-methionine + Nicotinamide adenine dinucleotide phosphate - reduced + L-tyrosine ⇌ 5-Deoxyadenosine + proton + Iminoglycine + L-methionine + Nicotinamide adenine dinucleotide phosphate + p-Cresol  (cytosol)
   Genes: 925128.3.3235.peg

12. Tyrosine Transaminase, EC 2.6.1.1, 2.6.1.5, 2.6.1.57, 2.6.1.9
   2-Oxoglutarate + L-tyrosine ⇌ 3-(4-hydroxyphenyl)pyruvate + L-glutamate  (cytosol)
   Genes: 925128.3.1738_21.peg or 925128.3.2572_21.peg or 925128.3.3675_20.peg or 925128.3.4148_21.peg or 925128.3.4462_21.peg or 925128.3.4506_21.peg or 925128.3.672_16.peg

13. prephenate dehydrogenase, EC 1.3.1.12
   Nicotinamide adenine dinucleotide + Prephenate → 3-(4-hydroxyphenyl)pyruvate + Carbon dioxide + Nicotinamide adenine dinucleotide - reduced  (cytosol)
   Genes: 925128.3.4040_10_23.peg

14. PrephenateNADP+ oxidoreductase(decarboxylating), EC 1.3.1.13
   Nicotinamide adenine dinucleotide phosphate + Prephenate → 3-(4-hydroxyphenyl)pyruvate + Carbon dioxide + Nicotinamide adenine dinucleotide phosphate - reduced  (cytosol)
   Genes: SEEE3991_RS42745

Genes: 925128.3.3235.peg, SEEE3991_RS35610, SEEE3991_RS35595, SEEE3991_RS35600, SEEE3991_RS35585, SEEE3991_RS35575, SEEE3991_RS35590, 925128.3.4040_10_23.peg, SEEE3991_RS35580, SEEE3991_RS42745, 925128.3.1738_21.peg, 925128.3.2572_21.peg, 925128.3.3675_20.peg, 925128.3.4148_21.peg, 925128.3.4462_21.peg, 925128.3.4506_21.peg, 925128.3.672_16.peg

Subsystem: Tyrosine metabolism